Purine metabolism in Propionibacterium acnes TypeIA2 P.acn31
Subsystem of Path2Models BMID000000142007, a genome-scale metabolic model of Propionibacterium acnes TypeIA2 P.acn31. It holds 87 reactions and 98 genes.
The model assigns no subsystems; reactions are grouped by the KEGG pathway of their KEGG reaction, so a group may be only a fragment of its pathway. Arrows are two-way because the pipeline did not curate directions.

1. ATP:pyruvate 2-O-phosphotransferase, EC 2.7.1.40
   pyruvate + ATP <=> H(+) + ADP + phosphoenolpyruvate  (intracellular)
   Genes: TIA2EST36_03855 or TIA2EST36_04110 or MetaCyc_GJUU_765_MONOMER
   KEGG R00200

2. GTP:pyruvate 2-O-phosphotransferase, EC 2.7.1.40
   H(+) + pyruvate + GTP <=> H(+) + GDP(2-) + phosphoenolpyruvate  (intracellular)
   Genes: TIA2EST36_03855 or TIA2EST36_04110
   KEGG R00430

3. 2'-Deoxyguanosine 5'-diphosphate:oxidized-thioredoxin 2'-oxidoreductase, EC 1.17.4.1
   thioredoxin + GDP(2-) <=> thioredoxin disulfide + H2O + dGDP  (intracellular)
   Genes: TIA2EST36_05070 or TIA2EST36_10310 or TIA2EST36_10315 or MetaCyc_GJUU_2055_MONOMER or MetaCyc_GJUU_2056_MONOMER
   KEGG R02019

4. ATP:dGMP phosphotransferase, EC 2.7.4.12, 2.7.4.8
   dGDP + ADP <=> ATP + dGMP(2-)  (intracellular)
   Genes: TIA2EST36_05890
   KEGG R02090

5. 2'-Deoxyguanosine 5'-monophosphate phosphohydrolase, EC 3.1.3.2, 3.1.3.31, 3.1.3.5, 3.1.3.6, 3.6.1.11
   H2O + dGMP(2-) <=> 2'-deoxyguanosine + phosphate  (intracellular)
   Genes: TIA2EST36_10170
   KEGG R01968

6. Deoxyguanosine:orthophosphate ribosyltransferase, EC 2.4.2.1, 2.4.2.4
   guanine + 2-deoxy-alpha-D-ribose 1-phosphate(2-) <=> 2'-deoxyguanosine + phosphate  (intracellular)
   Genes: TIA2EST36_08440
   KEGG R01969

7. dGTP triphosphohydrolase, EC 3.1.5.1
   H2O + dGTP(3-) <=> H(+) + triphosphate(4-) + 2'-deoxyguanosine  (intracellular)
   Genes: TIA2EST36_04720 or MetaCyc_GJUU_935_MONOMER
   KEGG R01856

8. ATP:deoxyguanosine 5'-phosphotransferase, EC 2.7.1.113, 2.7.1.74
   H(+) + dGMP(2-) + ADP <=> ATP + 2'-deoxyguanosine  (intracellular)
   Genes: TIA2EST36_10170
   KEGG R01967

9. 2'-Deoxyguanosine 5'-triphosphate diphosphohydrolase, EC 3.5.4.25, 3.6.1.-, 3.6.1.19, 3.6.1.23, 3.6.1.55, 3.6.1.56
   H2O + dGTP(3-) <=> H(+) + diphosphate(3-) + dGMP(2-)  (intracellular)
   Genes: TIA2EST36_02695 or TIA2EST36_08190
   KEGG R01855

10. 5-phosphoribosylamine:diphosphate phospho-alpha-D-ribosyltransferase (glutamate-amidating), EC 2.4.2.14
   H2O + L-glutamine zwitterion + 5-phosphoribosyl diphosphate <=> diphosphate(3-) + 5-phosphonato-D-ribosylaminium(1-) + L-glutamate  (intracellular)
   Genes: TIA2EST36_09625 or MetaCyc_GJUU_1927_MONOMER
   KEGG R01072

11. Xanthosine-5'-phosphate:L-glutamine amido-ligase (AMP-forming), EC 6.3.4.1, 6.3.5.2
   H2O + 5'-xanthylate(2-) + ATP + L-glutamine zwitterion <=> 2 H(+) + diphosphate(3-) + GMP(3-) + AMP + L-glutamate  (intracellular)
   Genes: TIA2EST36_08645 or MetaCyc_GJUU_947_MONOMER or MetaCyc_GJUU_1725_MONOMER
   KEGG R01231

12. 5'-Phosphoribosylformylglycinamide:L-glutamine amido-ligase (ADP-forming), EC 6.3.5.3
   H2O + ATP + L-glutamine zwitterion + N(2)-formyl-N(1)-(5-phospho-D-ribosyl)glycinamide(2-) <=> H(+) + 2-(Formamido)-N1-(5-prime-phosphoribosyl)acetamidine + ADP + L-glutamate + phosphate  (intracellular)
   Genes: TIA2EST36_09660 or TIA2EST36_09705 or MetaCyc_GJUU_1934_MONOMER or MetaCyc_GJUU_1943_MONOMER
   KEGG R04463

13. 2-(Formamido)-N1-(5-phosphoribosyl)acetamidine cyclo-ligase (ADP-forming), EC 6.3.3.1
   H(+) + ATP + 2-(Formamido)-N1-(5-prime-phosphoribosyl)acetamidine <=> H(+) + 5-amino-1-(5-phosphonato-D-ribosyl)imidazol-3-ium + ADP + phosphate  (intracellular)
   Genes: TIA2EST36_09620 or MetaCyc_GJUU_1926_MONOMER
   KEGG R04208

14. 5-amino-1-(5-phospho-D-ribosyl)imidazole:carbon-dioxide ligase (ADP-forming), EC 6.3.4.18
   2 H(+) + 5-carboxylatoamino-1-(5-O-phosphonato-D-ribosyl)imidazole(3-) + ADP + phosphate <=> ATP + 5-amino-1-(5-phosphonato-D-ribosyl)imidazol-3-ium + bicarbonate  (intracellular)
   Genes: TIA2EST36_08345 or MetaCyc_GJUU_1665_MONOMER
   KEGG R07404

15. 1-(5-phospho-D-ribosyl)-5-amino-4-imidazolecarboxylate carboxy-lyase, EC 4.1.1.21
   2 H(+) + 5-amino-1-(5-phosphonato-D-ribosyl)imidazole-4-carboxylate <=> CO(2) + 5-amino-1-(5-phosphonato-D-ribosyl)imidazol-3-ium  (intracellular)
   Genes: MetaCyc_GJUU_1664_MONOMER or MetaCyc_GJUU_1665_MONOMER
   KEGG R04209

16. ATP:carbamate phosphotransferase, EC 2.7.2.2
   2 H(+) + carbamoyl phosphate(2-) + ADP <=> CO(2) + NH4(+) + ATP  (intracellular)
   Genes: TIA2EST36_02910 or MetaCyc_GJUU_580_MONOMER
   KEGG R00150

17. allantoate amidinohydrolase (decarboxylating), EC 3.5.3.9
   2 H(+) + H2O + allantoate <=> CO(2) + NH4(+) + (S)-2-ureidoglycine  (intracellular)
   Genes: MetaCyc_GJUU_2106_MONOMER
   KEGG R02423

18. Ureidoglycine aminohydrolase, EC 3.5.3.-, 3.5.3.9
   H2O + (S)-2-ureidoglycine <=> NH4(+) + (-)-ureidoglycolate  (intracellular)
   KEGG R05554

19. Deoxyadenosine aminohydrolase, EC 3.5.4.17, 3.5.4.4
   H(+) + H2O + 2'-deoxyadenosine <=> NH4(+) + 2'-deoxyinosine  (intracellular)
   Genes: TIA2EST36_11120 or MetaCyc_GJUU_2221_MONOMER
   KEGG R02556

20. Deoxyinosine:orthophosphate ribosyltransferase, EC 2.4.2.1, 2.4.2.4
   hypoxanthine + 2-deoxy-alpha-D-ribose 1-phosphate(2-) <=> phosphate + 2'-deoxyinosine  (intracellular)
   Genes: TIA2EST36_08440
   KEGG R02748

21. Adenosine aminohydrolase, EC 3.5.4.4
   H(+) + H2O + adenosine <=> NH4(+) + inosine  (intracellular)
   Genes: TIA2EST36_11120 or MetaCyc_GJUU_2221_MONOMER
   KEGG R01560

22. Inosine 5'-monophosphate phosphohydrolase, EC 3.1.3.1, 3.1.3.31, 3.1.3.5
   inosine + phosphate <=> IMP(2-) + H2O  (intracellular)
   Genes: TIA2EST36_10170
   KEGG R01126

23. IMP:L-aspartate ligase (GDP-forming), EC 6.3.4.4
   H(+) + IMP(2-) + L-aspartate(1-) + GTP <=> 2 H(+) + GDP(2-) + N(6)-(1,2-dicarboxylatoethyl)-AMP(4-) + phosphate  (intracellular)
   Genes: TIA2EST36_09740 or MetaCyc_GJUU_1950_MONOMER
   KEGG R01135

24. N6-(1,2-dicarboxyethyl)AMP AMP-lyase (fumarate-forming), EC 4.3.2.2
   AMP + fumarate(2-) <=> N(6)-(1,2-dicarboxylatoethyl)-AMP(4-)  (intracellular)
   Genes: TIA2EST36_09730 or MetaCyc_GJUU_1948_MONOMER
   KEGG R01083

25. ATP:GMP phosphotransferase, EC 2.7.4.8
   H(+) + GMP(3-) + ATP <=> GDP(2-) + ADP  (intracellular)
   Genes: TIA2EST36_05890 or MetaCyc_GJUU_1171_MONOMER
   KEGG R00332

26. polyribonucleotide:phosphate guanylyltransferase, EC 2.7.7.8
   A 3'-phosphopolynucleotide + phosphate <=> GDP(2-) + A 3'-phosphopolynucleotide  (intracellular)
   Genes: TIA2EST36_07370
   KEGG R00439

27. polyribonucleotide:phosphate adenylyltransferase, EC 2.7.7.8
   A 3'-phosphopolynucleotide + phosphate <=> A 3'-phosphopolynucleotide + ADP  (intracellular)
   Genes: TIA2EST36_07370
   KEGG R00437

28. ATP:polynucleotide adenylyltransferase, EC 2.7.7.19, 2.7.7.48, 2.7.7.6
   ATP + A 3'-phosphopolynucleotide <=> diphosphate(3-) + A 3'-phosphopolynucleotide  (intracellular)
   Genes: TIA2EST36_05895 or TIA2EST36_08940 or TIA2EST36_09195 or TIA2EST36_09200
   KEGG R00435

29. GTP:RNA guanylyltransferase (DNA-directed), EC 2.7.7.48, 2.7.7.6
   A 3'-phosphopolynucleotide + GTP <=> diphosphate(3-) + A 3'-phosphopolynucleotide  (intracellular)
   Genes: TIA2EST36_05895 or TIA2EST36_08940 or TIA2EST36_09195 or TIA2EST36_09200
   KEGG R00441

30. Deoxyadenosine 5'-triphosphate:DNA deoxynucleotidyltransferase (DNA-directed), EC 2.7.7.7
   diphosphate(3-) + DNA <=> dATP + DNA  (intracellular)
   Genes: TIA2EST36_00010 or TIA2EST36_01045 or TIA2EST36_01255 or TIA2EST36_03615 or TIA2EST36_03880 or TIA2EST36_04435 or TIA2EST36_05680
   KEGG R00375

31. 2'-Deoxyadenosine 5'-triphosphate:oxydized-thioredoxin 2'-oxidoreductase, EC 1.17.4.2
   thioredoxin + ATP <=> thioredoxin disulfide + H2O + dATP  (intracellular)
   Genes: TIA2EST36_10410
   KEGG R02014

32. ATP:dADP phosphotransferase, EC 2.7.4.6
   ATP + dADP <=> dATP + ADP  (intracellular)
   Genes: TIA2EST36_04110 or TIA2EST36_03855 or MetaCyc_GJUU_814_MONOMER
   KEGG R01137

33. dATP:pyruvate 2-O-phosphotransferase, EC 2.7.1.40
   pyruvate + dATP <=> H(+) + dADP + phosphoenolpyruvate  (intracellular)
   Genes: TIA2EST36_03855 or TIA2EST36_04110
   KEGG R01138

34. 2'-Deoxyadenosine 5'-diphosphate:oxidized-thioredoxin 2'-oxidoreductase, EC 1.17.4.1
   thioredoxin + ADP <=> thioredoxin disulfide + H2O + dADP  (intracellular)
   Genes: TIA2EST36_05070 or TIA2EST36_10310 or TIA2EST36_10315
   KEGG R02017

35. ATP:dAMP phosphotransferase, EC 2.7.4.11, 2.7.4.3
   dADP + ADP <=> ATP + dAMP  (intracellular)
   Genes: TIA2EST36_08975
   KEGG R01547

36. 2'-Deoxyadenosine 5'-monophosphate phosphohydrolase, EC 3.1.3.5
   H2O + dAMP <=> 2'-deoxyadenosine + phosphate  (intracellular)
   Genes: TIA2EST36_10170
   KEGG R02088

37. Deoxyadenosine:orthophosphate ribosyltransferase, EC 2.4.2.1, 2.4.2.4
   adenine + 2-deoxy-alpha-D-ribose 1-phosphate(2-) <=> 2'-deoxyadenosine + phosphate  (intracellular)
   Genes: TIA2EST36_08440
   KEGG R02557

38. ATP:deoxyadenosine 5'-phosphotransferase, EC 2.7.1.74, 2.7.1.76
   H(+) + dAMP + ADP <=> ATP + 2'-deoxyadenosine  (intracellular)
   Genes: TIA2EST36_10170
   KEGG R02089

39. 2'-Deoxyguanosine 5'-triphosphate:oxydized-thioredoxin 2'-oxidoreductase, EC 1.17.4.2
   thioredoxin + GTP <=> thioredoxin disulfide + H2O + dGTP(3-)  (intracellular)
   Genes: TIA2EST36_10410
   KEGG R02020

40. ATP:dGDP phosphotransferase, EC 2.7.4.6
   H(+) + ATP + dGDP <=> dGTP(3-) + ADP  (intracellular)
   Genes: TIA2EST36_04110 or TIA2EST36_03855 or MetaCyc_GJUU_814_MONOMER
   KEGG R01857

41. Deoxyguanosine 5'-triphosphate:DNA deoxynucleotidyltransferase (DNA-directed), EC 2.7.7.7
   diphosphate(3-) + DNA <=> dGTP(3-) + DNA  (intracellular)
   Genes: TIA2EST36_00010 or TIA2EST36_01045 or TIA2EST36_01255 or TIA2EST36_03615 or TIA2EST36_03880 or TIA2EST36_04435 or TIA2EST36_05680
   KEGG R00376

42. dGTP:pyruvate 2-O-phosphotransferase, EC 2.7.1.40
   pyruvate + dGTP(3-) <=> H(+) + dGDP + phosphoenolpyruvate  (intracellular)
   Genes: TIA2EST36_03855 or TIA2EST36_04110
   KEGG R01858

43. AMP:diphosphate phospho-D-ribosyltransferase, EC 2.4.2.7, 2.4.2.8
   adenine + 5-phosphoribosyl diphosphate <=> diphosphate(3-) + AMP  (intracellular)
   Genes: TIA2EST36_05750 or MetaCyc_GJUU_1145_MONOMER
   KEGG R00190

44. Xanthosine-5'-phosphate:ammonia ligase (AMP-forming), EC 6.3.4.1, 6.3.5.2
   2 H(+) + diphosphate(3-) + GMP(3-) + AMP <=> NH4(+) + 5'-xanthylate(2-) + ATP  (intracellular)
   Genes: TIA2EST36_08645 or MetaCyc_GJUU_1725_MONOMER
   KEGG R01230

45. IMP:NAD+ oxidoreductase, EC 1.1.1.205
   H(+) + NADH(2-) + 5'-xanthylate(2-) <=> IMP(2-) + H2O + NAD(+)  (intracellular)
   Genes: TIA2EST36_03550 or TIA2EST36_08660 or TIA2EST36_08665 or MetaCyc_GJUU_704_MONOMER or MetaCyc_GJUU_1728_MONOMER or MetaCyc_GJUU_1729_MONOMER
   KEGG R01130

46. IMP:diphosphate phospho-D-ribosyltransferase, EC 2.4.2.8
   hypoxanthine + 5-phosphoribosyl diphosphate <=> diphosphate(3-) + IMP(2-)  (intracellular)
   Genes: TIA2EST36_01325 or MetaCyc_GJUU_257_MONOMER
   KEGG R01132

47. Inosine 5'-triphosphate pyrophosphohydrolase, EC 3.6.1.-, 3.6.1.19, 3.6.1.8
   H2O + ITP(3-) <=> H(+) + diphosphate(3-) + IMP(2-)  (intracellular)
   Genes: TIA2EST36_02695 or TIA2EST36_08190
   KEGG R00720

48. IMP 1,2-hydrolase (decyclizing), EC 2.1.2.3, 3.5.4.10
   IMP(2-) + H2O <=> 5-formamido-1-(5-phospho-D-ribosyl)imidazole-4-carboxamide(2-)  (intracellular)
   Genes: TIA2EST36_08565 or MetaCyc_GJUU_1709_MONOMER
   KEGG R01127

49. 10-Formyltetrahydrofolate:5'-phosphoribosyl-5-amino-4-imidazolecarboxamide formyltransferase, EC 2.1.2.3
   10-formyltetrahydrofolate(2-) + 5-amino-1-(5-phospho-D-ribosyl)imidazole-4-carboxamide(2-) <=> 5-formamido-1-(5-phospho-D-ribosyl)imidazole-4-carboxamide(2-) + (6S)-5,6,7,8-tetrahydrofolate  (intracellular)
   Genes: TIA2EST36_08565 or TIA2EST36_00240 or TIA2EST36_08570 or MetaCyc_GJUU_1709_MONOMER
   KEGG R04560

50. 5-formaminoimidazole-4-carboxamide-1-beta-D-ribofuranosyl 5'-monophosphate synthetase, EC 6.3.4.-
   ATP + 5-amino-1-(5-phospho-D-ribosyl)imidazole-4-carboxamide(2-) + formate <=> 5-formamido-1-(5-phospho-D-ribosyl)imidazole-4-carboxamide(2-) + ADP + phosphate  (intracellular)
   Genes: TIA2EST36_08565
   KEGG R06975

51. 10-Formyltetrahydrofolate:5'-phosphoribosylglycinamide formyltransferase, EC 2.1.2.2
   H(+) + N(2)-formyl-N(1)-(5-phospho-D-ribosyl)glycinamide(2-) + (6S)-5,6,7,8-tetrahydrofolate <=> 10-formyltetrahydrofolate(2-) + N(1)-(5-phospho-D-ribosyl)glycinamide(1-)  (intracellular)
   Genes: TIA2EST36_08570 or TIA2EST36_00240 or TIA2EST36_08565 or MetaCyc_GJUU_1710_MONOMER
   KEGG R04325

52. 5-Phospho-D-ribosylamine:glycine ligase (ADP-forming), EC 6.3.4.13
   H(+) + N(1)-(5-phospho-D-ribosyl)glycinamide(1-) + ADP + phosphate <=> glycine + ATP + 5-phosphonato-D-ribosylaminium(1-)  (intracellular)
   Genes: TIA2EST36_09735 or MetaCyc_GJUU_1681_MONOMER or MetaCyc_GJUU_1949_MONOMER
   KEGG R04144

53. 5'-Inosinate phosphoribohydrolase, EC 3.2.2.12
   hypoxanthine + D-ribose 5-phosphate <=> IMP(2-) + H2O  (intracellular)
   Genes: TIA2EST36_01325
   KEGG R01128

54. XMP:pyrophosphate phosphoribosyltransferase, EC 2.4.2.22, 2.4.2.8
   9H-xanthine + 5-phosphoribosyl diphosphate <=> diphosphate(3-) + 5'-xanthylate(2-)  (intracellular)
   Genes: TIA2EST36_01325
   KEGG R02142

55. GMP:diphosphate 5-phospho-alpha-D-ribosyltransferase, EC 2.4.2.22, 2.4.2.7, 2.4.2.8
   guanine + 5-phosphoribosyl diphosphate <=> diphosphate(3-) + GMP(3-)  (intracellular)
   Genes: TIA2EST36_01325 or TIA2EST36_05750 or MetaCyc_GJUU_257_MONOMER
   KEGG R01229

56. Guanosine 5'-monophosphate phosphohydrolase, EC 3.1.3.1, 3.1.3.2, 3.1.3.25, 3.1.3.31, 3.1.3.5, 3.1.3.6, 3.6.1.11
   guanosine + phosphate <=> GMP(3-) + H2O  (intracellular)
   Genes: TIA2EST36_10170
   KEGG R01227

57. GTP diphosphohydrolase (diphosphate-forming), EC 3.5.4.25, 3.6.1.19, 3.6.1.55, 3.6.1.8, 3.6.1.9
   H2O + GTP <=> H(+) + diphosphate(3-) + GMP(3-)  (intracellular)
   Genes: TIA2EST36_02695 or TIA2EST36_08190
   KEGG R00426

58. XTP pyrophosphohydrolase, EC 3.6.1.-, 3.6.1.19
   H(+) + diphosphate(3-) + 5'-xanthylate(2-) <=> XTP(3-) + H2O  (intracellular)
   Genes: TIA2EST36_02695 or TIA2EST36_08190
   KEGG R02720

59. 2'-Deoxyinosine-5'-triphosphate pyrophosphohydrolase, EC 3.6.1.-, 3.6.1.19
   dITP + H2O <=> H(+) + diphosphate(3-) + dIMP  (intracellular)
   Genes: TIA2EST36_02695 or TIA2EST36_08190
   KEGG R03531

60. 1-(5'-Phosphoribosyl)-5-amino-4-imidazolecarboxamide:pyrophosphate phosphoribosyltransferase, EC 2.4.2.7
   5-phosphoribosyl diphosphate + 5-amino-4-imidazolecarboxyamide <=> diphosphate(3-) + 5-amino-1-(5-phospho-D-ribosyl)imidazole-4-carboxamide(2-)  (intracellular)
   Genes: TIA2EST36_05750
   KEGG R04378

61. 1-(5'-Phosphoribosyl)-5-amino-4-(N-succinocarboxamide)-imidazole AMP-lyase, EC 4.3.2.2
   (2S)-2-[5-amino-1-(5-O-phosphonato-beta-D-ribosyl)imidazole-4-carboxamido]succinate <=> 5-amino-1-(5-phospho-D-ribosyl)imidazole-4-carboxamide(2-) + fumarate(2-)  (intracellular)
   Genes: TIA2EST36_09730 or MetaCyc_GJUU_1948_MONOMER
   KEGG R04559

62. guanosine-3',5'-bis(diphosphate) 3'-diphosphohydrolase, EC 3.1.7.2
   H(+) + guanosine 3',5'-bis(diphosphate) + H2O <=> diphosphate(3-) + GDP(2-)  (intracellular)
   Genes: MetaCyc_GJUU_1146_MONOMER
   KEGG R00336

63. ATP:GDP phosphotransferase, EC 2.7.4.6, 2.7.4.8
   H(+) + GTP + ADP <=> ATP + GDP(2-)  (intracellular)
   Genes: TIA2EST36_04110 or TIA2EST36_03855 or MetaCyc_GJUU_814_MONOMER
   KEGG R00330

64. GTP phosphohydrolase, EC 3.6.1.15, 3.6.1.3, 3.6.1.5, 3.6.5.-, 3.6.5.1, 3.6.5.2, 3.6.5.3, 3.6.5.4, 3.6.5.5, 3.6.5.6, 3.6.5.n1
   H(+) + H2O + GTP <=> H(+) + GDP(2-) + phosphate  (intracellular)
   Genes: MetaCyc_GJUU_823_MONOMER or MetaCyc_GJUU_1192_MONOMER or MetaCyc_GJUU_1253_MONOMER or MetaCyc_GJUU_1636_MONOMER or MetaCyc_GJUU_1939_MONOMER
   KEGG R00335

65. Xanthosine 5'-phosphate phosphohydrolase, EC 3.1.3.5
   H2O + 5'-xanthylate(2-) <=> xanthosine + phosphate  (intracellular)
   Genes: TIA2EST36_10170
   KEGG R02719

66. Xanthosine:orthophosphate ribosyltransferase, EC 2.4.2.-, 2.4.2.1
   9H-xanthine + alpha-D-ribose 1-phosphate(2-) <=> xanthosine + phosphate  (intracellular)
   Genes: TIA2EST36_08440
   KEGG R02297

67. inosine:phosphate alpha-D-ribosyltransferase, EC 2.4.2.1, 2.4.2.15, 2.4.2.44
   hypoxanthine + alpha-D-ribose 1-phosphate(2-) <=> inosine + phosphate  (intracellular)
   Genes: TIA2EST36_08440
   KEGG R01863

68. (S)-Ureidoglycolate:NADP+ oxidoreductase, EC 1.1.1.154
   H(+) + oxalurate + NADPH <=> (-)-ureidoglycolate + NADP(+)  (intracellular)
   KEGG R02936

69. ATP:D-ribose-5-phosphate diphosphotransferase, EC 2.7.6.1
   H(+) + AMP + 5-phosphoribosyl diphosphate <=> ATP + D-ribose 5-phosphate  (intracellular)
   Genes: TIA2EST36_02630 or MetaCyc_GJUU_520_MONOMER
   KEGG R01049

70. D-Ribose 1,5-phosphomutase, EC 5.4.2.2, 5.4.2.7
   alpha-D-ribose 1-phosphate(2-) <=> D-ribose 5-phosphate  (intracellular)
   Genes: TIA2EST36_05460
   KEGG R01057

71. ADP-ribose ribophosphohydrolase, EC 3.6.1.-, 3.6.1.13, 3.6.1.21, 3.6.1.53
   H2O + ADP-D-ribose <=> 2 H(+) + AMP + D-ribose 5-phosphate  (intracellular)
   Genes: TIA2EST36_06910
   KEGG R01054

72. 1-(5-Phosphoribosyl)-5-amino-4-carboxyimidazole:L-aspartate ligase (ADP-forming), EC 6.3.2.6
   H(+) + (2S)-2-[5-amino-1-(5-O-phosphonato-beta-D-ribosyl)imidazole-4-carboxamido]succinate + ADP + phosphate <=> ATP + L-aspartate(1-) + 5-amino-1-(5-phosphonato-D-ribosyl)imidazole-4-carboxylate  (intracellular)
   Genes: TIA2EST36_09710 or MetaCyc_GJUU_1944_MONOMER
   KEGG R04591

73. 5-carboxyamino-1-(5-phospho-D-ribosyl)imidazole carboxymutase, EC 5.4.99.18
   5-amino-1-(5-phosphonato-D-ribosyl)imidazole-4-carboxylate <=> 5-carboxylatoamino-1-(5-O-phosphonato-D-ribosyl)imidazole(3-)  (intracellular)
   Genes: TIA2EST36_08340 or MetaCyc_GJUU_1664_MONOMER
   KEGG R07405

74. ATP:ADP phosphatransferase, EC 2.4.2.12, 2.7.4.6, 3.6.4.10
   ATP + ADP <=> ATP + ADP  (intracellular)
   Genes: TIA2EST36_04110 or TIA2EST36_03855
   KEGG R00124

75. ATP:AMP phosphotransferase, EC 2.7.4.3
   AMP + ATP <=> 2 ADP  (intracellular)
   Genes: TIA2EST36_08975 or MetaCyc_GJUU_1791_MONOMER
   KEGG R00127

76. ATP:IDP phosphotransferase, EC 2.7.4.6
   H(+) + ATP + IDP <=> ITP(3-) + ADP  (intracellular)
   Genes: TIA2EST36_04110
   KEGG R00722

77. guanosine 3'-diphosphate 5'-triphosphate 5'-phosphohydrolase, EC 3.6.1.11, 3.6.1.40
   2 H(+) + guanosine 3',5'-bis(diphosphate) + phosphate <=> H(+) + guanosine 3'-diphosphate 5'-triphosphate + H2O  (intracellular)
   Genes: TIA2EST36_02720
   KEGG R03409

78. ATP:GTP 3'-diphosphotransferase, EC 2.7.6.5
   H(+) + AMP + guanosine 3'-diphosphate 5'-triphosphate <=> ATP + GTP  (intracellular)
   Genes: TIA2EST36_05765 or MetaCyc_GJUU_1146_MONOMER
   KEGG R00429

79. ATP:dIDP phosphotransferase, EC 2.7.4.6
   dIDP + ATP <=> dITP + ADP  (intracellular)
   Genes: TIA2EST36_04110
   KEGG R03530

80. ATP:adenosine 5'-phosphotransferase, EC 2.7.1.20, 2.7.1.74
   H(+) + AMP + ADP <=> adenosine + ATP  (intracellular)
   Genes: TIA2EST36_10170
   KEGG R00185

81. Adenosine 5'-monophosphate phosphohydrolase, EC 3.1.3.1, 3.1.3.2, 3.1.3.31, 3.1.3.5, 3.1.3.6, 3.6.1.11, 3.6.1.5, 3.6.1.9
   adenosine + phosphate <=> AMP + H2O  (intracellular)
   Genes: TIA2EST36_10170
   KEGG R00183

82. Adenosine:phosphate alpha-D-ribosyltransferase, EC 2.4.2.1, 2.4.2.28
   adenosine + phosphate <=> adenine + alpha-D-ribose 1-phosphate(2-)  (intracellular)
   Genes: TIA2EST36_08440
   KEGG R01561

83. Adenosine ribohydrolase, EC 3.2.2.1, 3.2.2.7, 3.2.2.8
   H2O + adenosine <=> adenine + beta-D-ribose  (intracellular)
   Genes: TIA2EST36_08440
   KEGG R01245

84. guanosine:phosphate alpha-D-ribosyltransferase, EC 2.4.2.1, 2.4.2.15
   guanine + alpha-D-ribose 1-phosphate(2-) <=> guanosine + phosphate  (intracellular)
   Genes: TIA2EST36_08440 or MetaCyc_GJUU_1684_MONOMER
   KEGG R02147

85. Carbamoyl-phosphate:oxamate carbamoyltransferase, EC 2.1.3.5
   oxalurate + phosphate <=> carbamoyl phosphate(2-) + oxamate  (intracellular)
   KEGG R02937

86. Allantoin amidohydrolase, EC 3.5.2.5
   H2O + Allantoin <=> H(+) + allantoate  (intracellular)
   Genes: MetaCyc_GJUU_977_MONOMER
   KEGG R02424, R02425

87. ATP phosphohydrolase, EC 3.6.3.6
   H2O + ATP <=> H(+) + ADP + phosphate  (intracellular)
   Genes: MetaCyc_GJUU_436_MONOMER or MetaCyc_GJUU_1733_MONOMER or MetaCyc_GJUU_1734_MONOMER or MetaCyc_GJUU_351_MONOMER or MetaCyc_GJUU_1248_MONOMER or MetaCyc_GJUU_1322_MONOMER or MetaCyc_GJUU_1636_MONOMER or MetaCyc_GJUU_1746_MONOMER or MetaCyc_GJUU_2046_MONOMER
   KEGG R00086

Genes: TIA2EST36_03855, TIA2EST36_04110, MetaCyc_GJUU_765_MONOMER, TIA2EST36_02630, MetaCyc_GJUU_520_MONOMER, TIA2EST36_05460, TIA2EST36_05070, TIA2EST36_10310, TIA2EST36_10315, MetaCyc_GJUU_2055_MONOMER, MetaCyc_GJUU_2056_MONOMER, TIA2EST36_09625, MetaCyc_GJUU_1927_MONOMER, TIA2EST36_09735, MetaCyc_GJUU_1681_MONOMER, MetaCyc_GJUU_1949_MONOMER, TIA2EST36_08570, TIA2EST36_00240, TIA2EST36_08565, MetaCyc_GJUU_1710_MONOMER, TIA2EST36_09620, MetaCyc_GJUU_1926_MONOMER, MetaCyc_GJUU_1709_MONOMER, TIA2EST36_09730, MetaCyc_GJUU_1948_MONOMER, TIA2EST36_09710, MetaCyc_GJUU_1944_MONOMER, TIA2EST36_07370, TIA2EST36_05895, TIA2EST36_08940, TIA2EST36_09195, TIA2EST36_09200, TIA2EST36_10410, TIA2EST36_00010, TIA2EST36_01045, TIA2EST36_01255, TIA2EST36_03615, TIA2EST36_03880, TIA2EST36_04435, TIA2EST36_05680, MetaCyc_GJUU_814_MONOMER, TIA2EST36_08975, MetaCyc_GJUU_1791_MONOMER, TIA2EST36_09740, MetaCyc_GJUU_1950_MONOMER, TIA2EST36_10170, TIA2EST36_05750, MetaCyc_GJUU_1145_MONOMER, TIA2EST36_11120, MetaCyc_GJUU_2221_MONOMER, TIA2EST36_08440, TIA2EST36_03550, TIA2EST36_08660, TIA2EST36_08665, MetaCyc_GJUU_704_MONOMER, MetaCyc_GJUU_1728_MONOMER, MetaCyc_GJUU_1729_MONOMER, TIA2EST36_08645, MetaCyc_GJUU_1725_MONOMER, MetaCyc_GJUU_947_MONOMER, TIA2EST36_01325, MetaCyc_GJUU_257_MONOMER, TIA2EST36_05890, MetaCyc_GJUU_1171_MONOMER, TIA2EST36_02720, MetaCyc_GJUU_1684_MONOMER, TIA2EST36_05765, MetaCyc_GJUU_1146_MONOMER, TIA2EST36_09660, TIA2EST36_09705, MetaCyc_GJUU_1934_MONOMER, MetaCyc_GJUU_1943_MONOMER, TIA2EST36_02695, TIA2EST36_08190, TIA2EST36_04720, MetaCyc_GJUU_935_MONOMER, TIA2EST36_06910, TIA2EST36_02910, MetaCyc_GJUU_580_MONOMER, TIA2EST36_08345, MetaCyc_GJUU_1665_MONOMER, TIA2EST36_08340, MetaCyc_GJUU_1664_MONOMER, MetaCyc_GJUU_977_MONOMER, MetaCyc_GJUU_436_MONOMER, MetaCyc_GJUU_1733_MONOMER, MetaCyc_GJUU_1734_MONOMER, MetaCyc_GJUU_351_MONOMER, MetaCyc_GJUU_1248_MONOMER, MetaCyc_GJUU_1322_MONOMER, MetaCyc_GJUU_1636_MONOMER, MetaCyc_GJUU_1746_MONOMER, MetaCyc_GJUU_2046_MONOMER, MetaCyc_GJUU_2106_MONOMER, MetaCyc_GJUU_823_MONOMER, MetaCyc_GJUU_1192_MONOMER, MetaCyc_GJUU_1253_MONOMER, MetaCyc_GJUU_1939_MONOMER